One subsystem of Path2Models BMID000000142766, a genome-scale metabolic model of Pseudomonas fluorescens A506: 1 reaction and 2 genes.
The model assigns no subsystems; reactions are grouped by the KEGG pathway of their KEGG reaction, so a group may be only a fragment of its pathway. Arrows are two-way because the pipeline did not curate directions.

- 2 H(+) + 3-carboxy-cis,cis-muconate(3-) ⇌ 3,4-dihydroxybenzoate + dioxygen in the intracellular. Protocatechuate:oxygen 3,4-oxidoreductase (decyclizing) (EC 1.13.11.3), encoded by PflA506_1323 or PflA506_1324.

Subsystem: Polycyclic aromatic hydrocarbon degradation